PC (cumbof/muODE): 4-hydroxyphenylpyruvate biosynthesis
Organism: an organism or community that the file does not name
12 reactions and 1 gene.

1. methionine aminotransferase, EC 2.6.1.1, 2.6.1.57, 2.6.1.5, 2.6.1.27
   L-Tyrosine + 4-methylthio 2-oxobutyrate ⇌ L-Methionine + p-hydroxyphenylpyruvate  (cytosol)
   Genes: CP102288_1_16

2. 2-keto-4-methylthiobutyrate transamination, EC 2.6.1.1, 2.6.1.57, 2.6.1.27
   L-Glutamate + 4-methylthio 2-oxobutyrate ⇌ 2-Oxoglutarate + L-Methionine  (cytosol)
   Genes: CP102288_1_16

3. L-Aspartate:2-oxoglutarate aminotransferase, EC 2.6.1.1, 2.6.1.57, 2.6.1.27
   2-Oxoglutarate + L-Aspartate ⇌ L-Glutamate + Oxaloacetate  (cytosol)
   Genes: CP102288_1_16

4. L-Tryptophan:2-oxoglutarate aminotransferase, EC 2.6.1.1, 2.6.1.57, 2.6.1.27
   2-Oxoglutarate + L-Tryptophan ⇌ L-Glutamate + Indolepyruvate  (cytosol)
   Genes: CP102288_1_16

5. L-Phenylalanine:2-oxoglutarate aminotransferase, EC 2.6.1.1, 2.6.1.57, 2.6.1.27
   2-Oxoglutarate + L-Phenylalanine ⇌ L-Glutamate + Phenylpyruvate  (cytosol)
   Genes: CP102288_1_16

6. L-Tyrosine:2-oxoglutarate aminotransferase, EC 2.6.1.1, 2.6.1.57, 2.6.1.27
   2-Oxoglutarate + L-Tyrosine ⇌ L-Glutamate + p-hydroxyphenylpyruvate  (cytosol)
   Genes: CP102288_1_16

7. L-Cysteine:2-oxoglutarate aminotransferase, EC 2.6.1.1, 2.6.1.57, 2.6.1.27
   2-Oxoglutarate + L-Cysteine ⇌ L-Glutamate + Mercaptopyruvate  (cytosol)
   Genes: CP102288_1_16

8. L-Cysteate:2-oxoglutarate aminotransferase, EC 2.6.1.1, 2.6.1.57, 2.6.1.27
   2-Oxoglutarate + L-Cysteate ⇌ L-Glutamate + 3-Sulfopyruvate  (cytosol)
   Genes: CP102288_1_16

9. 3-Sulfino-L-alanine:2-oxoglutarate aminotransferase, EC 2.6.1.1, 2.6.1.57, 2.6.1.27
   2-Oxoglutarate + 3-Sulfinoalanine ⇌ L-Glutamate + 3-Sulfinopyruvate  (cytosol)
   Genes: CP102288_1_16

10. 5-Hydroxy-L-tryptophan:2-oxoglutarate aminotransferase, EC 2.6.1.1, 2.6.1.57, 2.6.1.27
   2-Oxoglutarate + 5-Hydroxy-L-tryptophan ⇌ L-Glutamate + 5-Hydroxyindolepyruvate  (cytosol)
   Genes: CP102288_1_16

11. L-erythro-4-Hydroxyglutamate:2-oxoglutarate aminotransferase, EC 2.6.1.1, 2.6.1.57, 2.6.1.27
   2-Oxoglutarate + (2S,4R)-2-amino-4-hydroxypentanedioate ⇌ L-Glutamate + (2R)-2-hydroxy-4-oxopentanedioate  (cytosol)
   Genes: CP102288_1_16

12. L-arogenate:2-oxoglutarate aminotransferase, EC 2.6.1.1, 2.6.1.57, 2.6.1.27
   Oxaloacetate + Pretyrosine ⇌ L-Aspartate + Prephenate  (cytosol)
   Genes: CP102288_1_16